Terpenoid backbone biosynthesis in Staphylococcus epidermidis NIHLM021
Subsystem of AGORA2 Staphylococcus epidermidis NIHLM021, a genome-scale metabolic model of Staphylococcus epidermidis NIHLM021, version 2.01. It holds 10 reactions and 9 genes.

1. geranylgeranyltranstransferase (GGTT), EC 2.5.1.81
   2-trans,6-trans,10-trans-geranylgeranyl diphosphate(3-) + Isopentenyl diphosphate → all-trans-Pentaprenyl diphosphate + Diphosphate  (cytosol)
   Genes: HMPREF9982_RS07620 or HMPREF9982_RS07610

2. trans-pentaprenyltranstransferase (PPTT), EC 2.5.1.90
   Isopentenyl diphosphate + all-trans-Pentaprenyl diphosphate → all-trans-Hexaprenyl diphosphate + Diphosphate  (cytosol)
   Genes: HMPREF9982_RS07620 or HMPREF9982_RS07610

3. trans-hexaprenyltranstransferase (HEXTT), EC 2.5.1.30
   all-trans-Hexaprenyl diphosphate + Isopentenyl diphosphate → all-trans-Heptaprenyl diphosphate + Diphosphate  (cytosol)
   Genes: HMPREF9982_RS07620 and HMPREF9982_RS07610

4. all-trans-Heptaprenyltransferase (HETT), EC 2.5.1.90
   all-trans-Heptaprenyl diphosphate + Isopentenyl diphosphate → all-trans-Octaprenyl diphosphate + Diphosphate  (cytosol)

5. dimethylallyl-diphosphate:leachianone-G 2-dimethylallyltransferase (LCNGDMAT)
   Dimethylallyl diphosphate + Leachianone G ⇌ Diphosphate + Sophoraflavanone G  (cytosol)
   Genes: HMPREF9982_RS11540

6. 2-C-methyl-D-erythritol 4-phosphate cytidylyltransferase (MEPCT), EC 2.7.7.60
   2-C-methyl-D-erythritol 4-phosphate + CTP + proton → 4-(cytidine 5-diphospho)-2-C-methyl-D-erythritol + Diphosphate  (cytosol)
   Genes: EQW00_RS11040 [WP_001832311.1] or HMPREF9982_RS02935

7. 4-(cytidine 5-diphospho)-2-C-methyl-D-erythritol kinase (CDPMEK), EC 2.7.1.148
   4-(cytidine 5-diphospho)-2-C-methyl-D-erythritol + ATP → 2-phospho-4-(cytidine 5-diphospho)-2-C-methyl-D-erythritol + ADP + proton  (cytosol)
   Genes: HMPREF9982_RS01195

8. dimethylallyl-diphosphate:naringenin 8-dimethylallyltransferase (NGNDMAT)
   Dimethylallyl diphosphate + Naringenin ⇌ Flavaprenin + Diphosphate  (cytosol)
   Genes: HMPREF9982_RS10030

9. S-prenyl-L-cysteine:oxygen oxidoreductase (PCYSOR)
   Water + O2 + Prenyl-L-cysteine → L-cysteine + Hydrogen peroxide + Prenal  (cytosol)
   Genes: WP_002500286.1 or msrA [WP_001831153.1]

10. prenyl transferase (PREN), EC 2.5.1.30
   Farnesyl diphosphate + 4 Isopentenyl diphosphate → all-trans-Heptaprenyl diphosphate + 4 Diphosphate  (cytosol)